Fructose and mannose metabolism in Streptococcus agalactiae
Subsystem of 1311.983 (emmamglass/PATHGENN), a genome-scale metabolic model of Streptococcus agalactiae. It holds 11 reactions and 19 genes.
The model file names no subsystems; reactions are grouped by the subsystem or pathway that their identifiers have in BiGG, VMH, KEGG or MetaCyc, so a group may be only a fragment of its pathway.
Identifiers like sagt:GBSCOH1_1746 are KEGG genes, often of other species, which seem to stand in for this genome's matching genes.

- beta-D-Mannose + Protein N-pros-phosphohistidine <=> D-mannose-6-phosphate + Protein histidine in the cytosol. Protein-N(pai)-phosphohistidine:sugar N(pai)-phosphotransferase (EC 2.7.1.69), encoded by sagt:GBSCOH1_1746 or sag:SAG1948 or sag:SAG0361 or sag:SAG0360 or sag:SAG1949 or lalw:BTM29_03550 or sag:SAG0359 or ctyk:CTK_C03120.
- D-Mannose1-phosphate <=> D-mannose-6-phosphate in the cytosol. D-Mannose 6-phosphate 1,6-phosphomutase (EC 5.4.2.8), encoded by sag:SAG0493.
- D-mannose-6-phosphate <=> 6-O-phosphonato-beta-D-fructofuranose in the cytosol. D-mannose-6-phosphate aldose-ketose-isomerase (EC 5.3.1.8), encoded by sag:SAG1688 or fba:FIC_02146.
- ATP + D-Fructose <=> ADP + H+ + 6-O-phosphonato-beta-D-fructofuranose in the cytosol. ATP:D-fructose 6-phosphotransferase (EC 2.7.1.1, 2.7.1.4), encoded by sagm:BSA_17470.
- D-Fructose + Protein N-pros-phosphohistidine <=> D-fructose-1-phosphate + Protein histidine in the cytosol. Protein-N(pai)-phosphohistidine:sugar N(pai)-phosphotransferase (EC 2.7.1.69), encoded by san:gbs1416.
- D-fructose-1-phosphate + ATP <=> D-fructose-1,6-bisphosphate + ADP + H+ in the cytosol. Fructose-1-Phosphate Kinase (EC 2.7.1.56), encoded by san:gbs1417.
- D-fructose-1-phosphate <=> Glycerone-phosphate + D-Glyceraldehyde in the cytosol. D-Fructose 1-phosphate D-glyceraldehyde-3-phosphate-lyase (EC 4.1.2.13), encoded by sag:SAG0127.
- D-Glyceraldehyde + ATP <=> Glyceraldehyde3-phosphate + ADP + H+ in the cytosol. ATP:D-glyceraldehyde 3-phosphotransferase (EC 2.7.1.28), encoded by llm:llmg_0255.
- D-Mannitol + Protein N-pros-phosphohistidine <=> 1-O-phosphonato-D-mannitol + Protein histidine in the cytosol. Protein-N(pai)-phosphohistidine:sugar N(pai)-phosphotransferase (EC 2.7.1.69), encoded by dat:HRM2_08670.
- D-Mannose1-phosphate + GTP => GDP-mannose + PPi in the cytosol. Mannose-1-Phosphate Guanylyltransferase (EC 2.7.7.13), encoded by ful:C4N20_04100.
- D-Allose 6-phosphate <=> Allulose 6-phosphate in the cytosol. D-Allose-6-Phosphate Aldose-Ketose-Isomerase (EC 5.3.1.-), encoded by sde:Sde_0612.

Genes: llm:llmg_0255, sagt:GBSCOH1_1746, sag:SAG1948, sag:SAG0361, sag:SAG0360, sag:SAG1949, lalw:BTM29_03550, sag:SAG0359, ctyk:CTK_C03120, sagm:BSA_17470, san:gbs1417, san:gbs1416, ful:C4N20_04100, sde:Sde_0612, sag:SAG0493, sag:SAG1688, fba:FIC_02146, sag:SAG0127, dat:HRM2_08670